One subsystem of . (ModelSEED/MicrobiomeNotebooks), a genome-scale metabolic model of Phocaeicola vulgatus ATCC 8482: 10 reactions and 18 genes.
The model file names no subsystems; reactions are grouped by the subsystem or pathway that their identifiers have in BiGG, VMH, KEGG or MetaCyc, so a group may be only a fragment of its pathway.

- H2O + Maltose -> 2 D-Glucose in the cytosol. maltose glucohydrolase (EC 3.2.1.20), encoded by FDDJJK_00615 or FDDJJK_00700 or FDDJJK_01110 or FDDJJK_03240 or FDDJJK_03890 or FDDJJK_03895 or FDDJJK_05205 or FDDJJK_05835 or FDDJJK_07160.
- Maltose + Maltotetraose <-> D-Glucose + Maltopentaose in the cytosol. Amylomaltase (maltotetraose) (EC 2.4.1.25, 2.4.1.8, 3.2.1.20), encoded by FDDJJK_07200.
- Maltose + Maltopentaose <-> D-Glucose + Maltohexaose in the cytosol. Amylomaltase (maltopentaose) (EC 2.4.1.25, 2.4.1.8, 3.2.1.20), encoded by FDDJJK_07200.
- Maltose + Amylotriose <-> D-Glucose + Maltotetraose in the cytosol. Amylomaltase (maltotriose) (EC 2.4.1.25, 2.4.1.8, 3.2.1.20), encoded by FDDJJK_07200.
- H2O + TRHL <-> 2 D-Glucose in the cytosol. alpha,alpha-Trehalose glucohydrolase (EC 3.2.1.28), encoded by FDDJJK_01935 or FDDJJK_01950 or FDDJJK_01935 or FDDJJK_01950.
- H2O + Trehalose 6-phosphate -> Phosphate + TRHL in the cytosol. Trehalose-6-phosphate phosphohydrolase (EC 3.1.3.12), encoded by FDDJJK_16815.
- beta-D-Glucose 1-phosphate <-> beta-D-Glucose 6-phosphate in the cytosol. beta-D-Glucose 1-phosphate 1,6-phosphomutase (EC 5.4.2.6), encoded by FDDJJK_21150.
- CTP + Glucose-1-phosphate -> PPi + CDP-glucose in the cytosol. CTP:alpha-D-glucose-1-phosphate cytidylyltransferase (EC 2.7.7.33), encoded by FDDJJK_20730.
- H+ + UDPglucuronate -> CO2 + UDP-xylose in the cytosol. UDP-D-glucuronate carboxy-lyase (UDP-D-xylose-forming) (EC 4.1.1.35), encoded by FDDJJK_20525.
- H2O + CELB -> 2 D-Glucose in the cytosol. cellobiose glucohydrolase (EC 3.2.1.21, 3.2.1.74), encoded by FDDJJK_02920 or FDDJJK_03855.

Genes: FDDJJK_00615, FDDJJK_00700, FDDJJK_01110, FDDJJK_03240, FDDJJK_03890, FDDJJK_03895, FDDJJK_05205, FDDJJK_05835, FDDJJK_07160, FDDJJK_07200, FDDJJK_16815, FDDJJK_21150, FDDJJK_20730, FDDJJK_20525, FDDJJK_02920, FDDJJK_03855, FDDJJK_01935, FDDJJK_01950

Subsystem: Starch and sucrose metabolism